Metabolic pathways - Rosistilla oblonga (part 1 of 7)
KEGG pathway rol01100
Organism: Rosistilla oblonga (Prokaryotes > Bacteria > Planctomycetota > Rosistilla)
Derived from the reference map by orthology, which does not show that the pathway is active here.
Class: Pathway map

[Fatty acid biosynthesis, elongation (module M00083, complete in this genome)]
1) Acetyl-[acyl-carrier protein] + Malonyl-[acyl-carrier protein] <=> Acetoacetyl-[acp]. Acetyl-[acyl-carrier protein] + Malonyl-[acyl-carrier protein] <=> Acetoacetyl-[acp] + CO2 + Acyl-carrier protein (R04355, EC 2.3.1.179). Catalysed by 3-oxoacyl-[acyl-carrier-protein] synthase II: fabF_1 (CA51_03130), fabF_2 (CA51_04130), fabF_3 (CA51_13740), fabF_4 (CA51_19920), fabF_5 (CA51_36760), fabF_6 (CA51_36770), fabF_7 (CA51_52900).
2) Acetoacetyl-[acp] <=> (3R)-3-Hydroxybutanoyl-[acyl-carrier protein]. (3R)-3-Hydroxybutanoyl-[acyl-carrier protein] + NADP+ <=> Acetoacetyl-[acp] + NADPH + H+ (R04533, EC 1.1.1.100). Catalysed by 3-oxoacyl-[acyl-carrier protein] reductase: fabG_1 (CA51_03110), fabG_2 (CA51_12020), fabG_4 (CA51_22800), fabG_8 (CA51_50180).
3) (3R)-3-Hydroxybutanoyl-[acyl-carrier protein] <=> But-2-enoyl-[acyl-carrier protein]. (3R)-3-Hydroxybutanoyl-[acyl-carrier protein] <=> But-2-enoyl-[acyl-carrier protein] + H2O (R04428, EC 4.2.1.59). Catalysed by 3-hydroxyacyl-[acyl-carrier-protein] dehydratase: fabZ_1 (CA51_37430), fabZ_2 (CA51_45330), fabZ_3 (CA51_52910), fabZ_4 (CA51_52930).
4) But-2-enoyl-[acyl-carrier protein] <=> Butyryl-[acp]. Butyryl-[acp] + NAD+ <=> But-2-enoyl-[acyl-carrier protein] + NADH + H+ (R04429, EC 1.3.1.9). Catalysed by enoyl-[acyl-carrier protein] reductase I: fabI_1 (CA51_21640), fabI_2 (CA51_37420). Alternatively: Butyryl-[acp] + NADP+ <=> But-2-enoyl-[acyl-carrier protein] + NADPH + H+ (R04430, EC 1.3.1.10). Catalysed by enoyl-[acyl-carrier protein] reductase I: fabI_1, fabI_2.
5) Butyryl-[acp] + Malonyl-[acyl-carrier protein] <=> 3-Oxohexanoyl-[acp]. Butyryl-[acp] + Malonyl-[acyl-carrier protein] <=> 3-Oxohexanoyl-[acp] + CO2 + Acyl-carrier protein (R04952, EC 2.3.1.179). Catalysed by 3-oxoacyl-[acyl-carrier-protein] synthase II: fabF_1, fabF_2, fabF_3, fabF_4, fabF_5, fabF_6, fabF_7.
6) 3-Oxohexanoyl-[acp] <=> (3R)-3-Hydroxyhexanoyl-[acyl-carrier protein]. (3R)-3-Hydroxyhexanoyl-[acyl-carrier protein] + NADP+ <=> 3-Oxohexanoyl-[acp] + NADPH + H+ (R04953, EC 1.1.1.100). Catalysed by 3-oxoacyl-[acyl-carrier protein] reductase: fabG_1, fabG_2, fabG_4, fabG_8.
7) (3R)-3-Hydroxyhexanoyl-[acyl-carrier protein] <=> trans-Hex-2-enoyl-[acp]. (3R)-3-Hydroxyhexanoyl-[acyl-carrier protein] <=> trans-Hex-2-enoyl-[acp] + H2O (R04954, EC 4.2.1.59). Catalysed by 3-hydroxyacyl-[acyl-carrier-protein] dehydratase: fabZ_1, fabZ_2, fabZ_3, fabZ_4.
8) trans-Hex-2-enoyl-[acp] <=> Hexanoyl-[acp]. Hexanoyl-[acp] + NAD+ <=> trans-Hex-2-enoyl-[acp] + NADH + H+ (R04955, EC 1.3.1.9). Catalysed by enoyl-[acyl-carrier protein] reductase I: fabI_1, fabI_2. Alternatively: Hexanoyl-[acp] + NADP+ <=> trans-Hex-2-enoyl-[acp] + NADPH + H+ (R04956, EC 1.3.1.10). Catalysed by enoyl-[acyl-carrier protein] reductase I: fabI_1, fabI_2.
9) Hexanoyl-[acp] + Malonyl-[acyl-carrier protein] <=> 3-Oxooctanoyl-[acp]. Hexanoyl-[acp] + Malonyl-[acyl-carrier protein] <=> 3-Oxooctanoyl-[acp] + CO2 + Acyl-carrier protein (R04957, EC 2.3.1.179). Catalysed by 3-oxoacyl-[acyl-carrier-protein] synthase II: fabF_1, fabF_2, fabF_3, fabF_4, fabF_5, fabF_6, fabF_7.
10) 3-Oxooctanoyl-[acp] <=> (3R)-3-Hydroxyoctanoyl-[acyl-carrier protein]. (3R)-3-Hydroxyoctanoyl-[acyl-carrier protein] + NADP+ <=> 3-Oxooctanoyl-[acp] + NADPH + H+ (R04536, EC 1.1.1.100). Catalysed by 3-oxoacyl-[acyl-carrier protein] reductase: fabG_1, fabG_2, fabG_4, fabG_8.
11) (3R)-3-Hydroxyoctanoyl-[acyl-carrier protein] <=> trans-Oct-2-enoyl-[acp]. (3R)-3-Hydroxyoctanoyl-[acyl-carrier protein] <=> trans-Oct-2-enoyl-[acp] + H2O (R04537, EC 4.2.1.59). Catalysed by 3-hydroxyacyl-[acyl-carrier-protein] dehydratase: fabZ_1, fabZ_2, fabZ_3, fabZ_4.
12) trans-Oct-2-enoyl-[acp] <=> Octanoyl-[acp]. Octanoyl-[acp] + NAD+ <=> trans-Oct-2-enoyl-[acp] + NADH + H+ (R04958, EC 1.3.1.9). Catalysed by enoyl-[acyl-carrier protein] reductase I: fabI_1, fabI_2. Alternatively: Octanoyl-[acp] + NADP+ <=> trans-Oct-2-enoyl-[acp] + NADPH + H+ (R04959, EC 1.3.1.10). Catalysed by enoyl-[acyl-carrier protein] reductase I: fabI_1, fabI_2.
13) Octanoyl-[acp] + Malonyl-[acyl-carrier protein] <=> 3-Oxodecanoyl-[acp]. Octanoyl-[acp] + Malonyl-[acyl-carrier protein] <=> 3-Oxodecanoyl-[acp] + CO2 + Acyl-carrier protein (R04960, EC 2.3.1.179). Catalysed by 3-oxoacyl-[acyl-carrier-protein] synthase II: fabF_1, fabF_2, fabF_3, fabF_4, fabF_5, fabF_6, fabF_7.
14) 3-Oxodecanoyl-[acp] <=> (3R)-3-Hydroxydecanoyl-[acyl-carrier protein]. (3R)-3-Hydroxydecanoyl-[acyl-carrier protein] + NADP+ <=> 3-Oxodecanoyl-[acp] + NADPH (R04534, EC 1.1.1.100). Catalysed by 3-oxoacyl-[acyl-carrier protein] reductase: fabG_1, fabG_2, fabG_4, fabG_8.
15) (3R)-3-Hydroxydecanoyl-[acyl-carrier protein] <=> trans-Dec-2-enoyl-[acp]. (3R)-3-Hydroxydecanoyl-[acyl-carrier protein] <=> trans-Dec-2-enoyl-[acp] + H2O (R04535, EC 4.2.1.59). Catalysed by 3-hydroxyacyl-[acyl-carrier-protein] dehydratase: fabZ_1, fabZ_2, fabZ_3, fabZ_4.
16) trans-Dec-2-enoyl-[acp] <=> Decanoyl-[acp]. Decanoyl-[acp] + NAD+ <=> trans-Dec-2-enoyl-[acp] + NADH + H+ (R04961, EC 1.3.1.9). Catalysed by enoyl-[acyl-carrier protein] reductase I: fabI_1, fabI_2. Alternatively: Decanoyl-[acp] + NADP+ <=> trans-Dec-2-enoyl-[acp] + NADPH + H+ (R04962, EC 1.3.1.10). Catalysed by enoyl-[acyl-carrier protein] reductase I: fabI_1, fabI_2.
17) Decanoyl-[acp] + Malonyl-[acyl-carrier protein] <=> 3-Oxododecanoyl-[acp]. Decanoyl-[acp] + Malonyl-[acyl-carrier protein] <=> 3-Oxododecanoyl-[acp] + CO2 + Acyl-carrier protein (R04963, EC 2.3.1.179). Catalysed by 3-oxoacyl-[acyl-carrier-protein] synthase II: fabF_1, fabF_2, fabF_3, fabF_4, fabF_5, fabF_6, fabF_7.
18) 3-Oxododecanoyl-[acp] <=> (3R)-3-Hydroxydodecanoyl-[acyl-carrier protein]. (3R)-3-Hydroxydodecanoyl-[acyl-carrier protein] + NADP+ <=> 3-Oxododecanoyl-[acp] + NADPH + H+ (R04964, EC 1.1.1.100). Catalysed by 3-oxoacyl-[acyl-carrier protein] reductase: fabG_1, fabG_2, fabG_4, fabG_8.
19) (3R)-3-Hydroxydodecanoyl-[acyl-carrier protein] <=> trans-Dodec-2-enoyl-[acp]. (3R)-3-Hydroxydodecanoyl-[acyl-carrier protein] <=> trans-Dodec-2-enoyl-[acp] + H2O (R04965, EC 4.2.1.59). Catalysed by 3-hydroxyacyl-[acyl-carrier-protein] dehydratase: fabZ_1, fabZ_2, fabZ_3, fabZ_4.
20) trans-Dodec-2-enoyl-[acp] <=> Dodecanoyl-[acyl-carrier protein]. Dodecanoyl-[acyl-carrier protein] + NAD+ <=> trans-Dodec-2-enoyl-[acp] + NADH + H+ (R04724, EC 1.3.1.9). Catalysed by enoyl-[acyl-carrier protein] reductase I: fabI_1, fabI_2. Alternatively: Dodecanoyl-[acyl-carrier protein] + NADP+ <=> trans-Dodec-2-enoyl-[acp] + NADPH + H+ (R04725, EC 1.3.1.10). Catalysed by enoyl-[acyl-carrier protein] reductase I: fabI_1, fabI_2.
21) Dodecanoyl-[acyl-carrier protein] + Malonyl-[acyl-carrier protein] <=> 3-Oxotetradecanoyl-[acp]. Dodecanoyl-[acyl-carrier protein] + Malonyl-[acyl-carrier protein] <=> 3-Oxotetradecanoyl-[acp] + CO2 + Acyl-carrier protein (R04726, EC 2.3.1.179). Catalysed by 3-oxoacyl-[acyl-carrier-protein] synthase II: fabF_1, fabF_2, fabF_3, fabF_4, fabF_5, fabF_6, fabF_7.
22) 3-Oxotetradecanoyl-[acp] <=> (3R)-3-Hydroxytetradecanoyl-[acyl-carrier protein]. (3R)-3-Hydroxytetradecanoyl-[acyl-carrier protein] + NADP+ <=> 3-Oxotetradecanoyl-[acp] + NADPH + H+ (R04566, EC 1.1.1.100). Catalysed by 3-oxoacyl-[acyl-carrier protein] reductase: fabG_1, fabG_2, fabG_4, fabG_8.
23) (3R)-3-Hydroxytetradecanoyl-[acyl-carrier protein] <=> trans-Tetradec-2-enoyl-[acp]. (3R)-3-Hydroxytetradecanoyl-[acyl-carrier protein] <=> trans-Tetradec-2-enoyl-[acp] + H2O (R04568, EC 4.2.1.59). Catalysed by 3-hydroxyacyl-[acyl-carrier-protein] dehydratase: fabZ_1, fabZ_2, fabZ_3, fabZ_4.
24) trans-Tetradec-2-enoyl-[acp] <=> Tetradecanoyl-[acp]. Tetradecanoyl-[acp] + NAD+ <=> trans-Tetradec-2-enoyl-[acp] + NADH + H+ (R04966, EC 1.3.1.9). Catalysed by enoyl-[acyl-carrier protein] reductase I: fabI_1, fabI_2. Alternatively: Tetradecanoyl-[acp] + NADP+ <=> trans-Tetradec-2-enoyl-[acp] + NADPH + H+ (R04967, EC 1.3.1.10). Catalysed by enoyl-[acyl-carrier protein] reductase I: fabI_1, fabI_2.
25) Tetradecanoyl-[acp] + Malonyl-[acyl-carrier protein] <=> 3-Oxohexadecanoyl-[acp]. Tetradecanoyl-[acp] + Malonyl-[acyl-carrier protein] <=> 3-Oxohexadecanoyl-[acp] + CO2 + Acyl-carrier protein (R04968, EC 2.3.1.179). Catalysed by 3-oxoacyl-[acyl-carrier-protein] synthase II: fabF_1, fabF_2, fabF_3, fabF_4, fabF_5, fabF_6, fabF_7.
26) 3-Oxohexadecanoyl-[acp] <=> (3R)-3-Hydroxypalmitoyl-[acyl-carrier protein]. (3R)-3-Hydroxypalmitoyl-[acyl-carrier protein] + NADP+ <=> 3-Oxohexadecanoyl-[acp] + NADPH + H+ (R04543, EC 1.1.1.100). Catalysed by 3-oxoacyl-[acyl-carrier protein] reductase: fabG_1, fabG_2, fabG_4, fabG_8.
27) (3R)-3-Hydroxypalmitoyl-[acyl-carrier protein] <=> trans-Hexadec-2-enoyl-[acp]. (3R)-3-Hydroxypalmitoyl-[acyl-carrier protein] <=> trans-Hexadec-2-enoyl-[acp] + H2O (R04544, EC 4.2.1.59). Catalysed by 3-hydroxyacyl-[acyl-carrier-protein] dehydratase: fabZ_1, fabZ_2, fabZ_3, fabZ_4.
28) trans-Hexadec-2-enoyl-[acp] <=> Hexadecanoyl-[acp]. Hexadecanoyl-[acp] + NAD+ <=> trans-Hexadec-2-enoyl-[acp] + NADH + H+ (R04969, EC 1.3.1.9). Catalysed by enoyl-[acyl-carrier protein] reductase I: fabI_1, fabI_2. Alternatively: Hexadecanoyl-[acp] + NADP+ <=> trans-Hexadec-2-enoyl-[acp] + NADPH + H+ (R04970, EC 1.3.1.10). Catalysed by enoyl-[acyl-carrier protein] reductase I: fabI_1, fabI_2.

[Citrate cycle (TCA cycle, Krebs cycle) (module M00009, complete in this genome)]
1) Acetyl-CoA + Oxaloacetate <=> Citrate. Citrate + CoA <=> Acetyl-CoA + H2O + Oxaloacetate (R00351, EC 2.3.3.1, 2.3.3.5). Catalysed by citrate synthase: gltA2 (CA51_34870); 2-methylcitrate synthase: prpC (CA51_36980).
2) Citrate <=> Isocitrate. Citrate <=> cis-Aconitate + H2O (R01325, EC 4.2.1.3). Catalysed by aconitate hydratase: acn (CA51_26170). Then: Isocitrate <=> cis-Aconitate + H2O (R01900, EC 4.2.1.3). Catalysed by aconitate hydratase: acn. Alternatively: Citrate <=> Isocitrate (R01324, EC 4.2.1.3). Catalysed by aconitate hydratase: acn.
3) Isocitrate <=> 2-Oxoglutarate. Isocitrate + NADP+ <=> Oxalosuccinate + NADPH + H+ (R01899, EC 1.1.1.42). Catalysed by isocitrate dehydrogenase: icd (CA51_05740). Then: Oxalosuccinate <=> 2-Oxoglutarate + CO2 (R00268, EC 1.1.1.42). Catalysed by isocitrate dehydrogenase: icd. Alternatively: Isocitrate + NADP+ <=> 2-Oxoglutarate + CO2 + NADPH + H+ (R00267, EC 1.1.1.42). Catalysed by isocitrate dehydrogenase: icd.
4) 2-Oxoglutarate + Enzyme N6-(lipoyl)lysine => [Dihydrolipoyllysine-residue succinyltransferase] S-succinyldihydrolipoyllysine. 2-Oxoglutarate + Thiamin diphosphate <=> 3-Carboxy-1-hydroxypropyl-ThPP + CO2 (R00621, EC 1.2.4.2). Catalysed by 2-oxoglutarate dehydrogenase E1 component: sucA (CA51_08330). Then: 3-Carboxy-1-hydroxypropyl-ThPP + Enzyme N6-(lipoyl)lysine <=> [Dihydrolipoyllysine-residue succinyltransferase] S-succinyldihydrolipoyllysine + Thiamin diphosphate (R03316, EC 1.2.4.2). Catalysed by 2-oxoglutarate dehydrogenase E1 component: sucA. Alternatively: 2-Oxoglutarate + Enzyme N6-(lipoyl)lysine <=> [Dihydrolipoyllysine-residue succinyltransferase] S-succinyldihydrolipoyllysine + CO2 (R01700, EC 1.2.4.2). Catalysed by 2-oxoglutarate dehydrogenase E1 component: sucA.
5) [Dihydrolipoyllysine-residue succinyltransferase] S-succinyldihydrolipoyllysine => Succinyl-CoA + Enzyme N6-(dihydrolipoyl)lysine. Succinyl-CoA + Enzyme N6-(dihydrolipoyl)lysine <=> CoA + [Dihydrolipoyllysine-residue succinyltransferase] S-succinyldihydrolipoyllysine (R02570, EC 2.3.1.61). Catalysed by 2-oxoglutarate dehydrogenase E2 component (dihydrolipoamide succinyltransferase): sucB (CA51_18830).
6) Enzyme N6-(dihydrolipoyl)lysine <=> Enzyme N6-(lipoyl)lysine. Enzyme N6-(dihydrolipoyl)lysine + NAD+ <=> Enzyme N6-(lipoyl)lysine + NADH + H+ (R07618, EC 1.8.1.4). Catalysed by dihydrolipoyl dehydrogenase: lpdA (CA51_02960), lpd (CA51_06100).
  Alternative to steps 4-5: 2-Oxoglutarate <=> Succinyl-CoA. 2 Reduced ferredoxin + Succinyl-CoA + CO2 + 2 H+ <=> 2 Oxidized ferredoxin + 2-Oxoglutarate + CoA (R01197, EC 1.2.7.11, 1.2.7.3). Catalysed by 2-oxoglutarate/2-oxoacid ferredoxin oxidoreductase subunit alpha: korA (CA51_34780); 2-oxoglutarate/2-oxoacid ferredoxin oxidoreductase subunit beta: korB (CA51_34790).
7) Succinyl-CoA <=> Succinate. ATP + Succinate + CoA <=> ADP + Orthophosphate + Succinyl-CoA (R00405, EC 6.2.1.5). Catalysed by succinyl-CoA synthetase alpha subunit: sucD_1 (CA51_28020); succinyl-CoA synthetase beta subunit: sucC (CA51_28010).
8) Succinate <=> Fumarate. Quinone + Succinate <=> Hydroquinone + Fumarate (R02164, EC 1.3.5.1). Catalysed by succinate dehydrogenase flavoprotein subunit: frdA (CA51_43190); succinate dehydrogenase iron-sulfur subunit: frdB (CA51_43180); succinate dehydrogenase cytochrome b subunit: sdhC (CA51_43200).
9) Fumarate <=> (S)-Malate. (S)-Malate <=> Fumarate + H2O (R01082, EC 4.2.1.2). Catalysed by fumarate hydratase, class II: fumC (CA51_47870).
10) (S)-Malate <=> Oxaloacetate. (S)-Malate + NAD+ <=> Oxaloacetate + NADH + H+ (R00342, EC 1.1.1.37). Catalysed by malate dehydrogenase: mdh (CA51_09270).

[Pentose phosphate pathway (Pentose phosphate cycle) (module M00004, complete in this genome)]
1) beta-D-Glucose 6-phosphate <=> D-Glucono-1,5-lactone 6-phosphate. beta-D-Glucose 6-phosphate + NADP+ <=> D-Glucono-1,5-lactone 6-phosphate + NADPH + H+ (R02736, EC 1.1.1.363, 1.1.1.49). Catalysed by glucose-6-phosphate 1-dehydrogenase: zwf (CA51_17800). Alternatively: beta-D-Glucose 6-phosphate + NAD+ <=> D-Glucono-1,5-lactone 6-phosphate + NADH + H+ (R10907, EC 1.1.1.363). Catalysed by glucose-6-phosphate 1-dehydrogenase: zwf.
2) D-Glucono-1,5-lactone 6-phosphate <=> 6-Phospho-D-gluconate. D-Glucono-1,5-lactone 6-phosphate + H2O <=> 6-Phospho-D-gluconate (R02035, EC 3.1.1.31). Catalysed by 6-phosphogluconolactonase: pgl_1 (CA51_17100); 6-phosphogluconolactonase: pgl_2 (CA51_26550), pgl_3 (CA51_27510), pgl_4 (CA51_28040).
3) 6-Phospho-D-gluconate <=> D-Ribulose 5-phosphate. 6-Phospho-D-gluconate + NADP+ <=> D-Ribulose 5-phosphate + CO2 + NADPH + H+ (R01528, EC 1.1.1.44). Catalysed by 6-phosphogluconate dehydrogenase: gndA (CA51_27970). Alternatively: 6-Phospho-D-gluconate + NAD+ <=> D-Ribulose 5-phosphate + CO2 + NADH + H+ (R10221, EC 1.1.1.343). Catalysed by 6-phosphogluconate dehydrogenase: gndA.
4) D-Ribulose 5-phosphate <=> D-Xylulose 5-phosphate (R01529, EC 5.1.3.1). Catalysed by ribulose-phosphate 3-epimerase: rpe_1 (CA51_25920), rpe_2 (CA51_48880).
5) From the product of step 3: D-Ribulose 5-phosphate <=> D-Ribose 5-phosphate. D-Ribose 5-phosphate <=> D-Ribulose 5-phosphate (R01056, EC 5.3.1.6). Catalysed by ribose 5-phosphate isomerase B: ywlF_1 (CA51_17540), ywlF_2 (CA51_48160).
6) D-Ribose 5-phosphate + D-Xylulose 5-phosphate <=> Sedoheptulose 7-phosphate + D-Glyceraldehyde 3-phosphate. Sedoheptulose 7-phosphate + D-Glyceraldehyde 3-phosphate <=> D-Ribose 5-phosphate + D-Xylulose 5-phosphate (R01641, EC 2.2.1.1). Catalysed by transketolase: tkt_1 (CA51_25780), tkt_2 (CA51_32040).
7) Sedoheptulose 7-phosphate + D-Glyceraldehyde 3-phosphate <=> D-Erythrose 4-phosphate + D-Fructose 6-phosphate (R08575, EC 2.2.1.2). Catalysed by transaldolase: tal_2 (CA51_25800), tal_3 (CA51_44840).
8) D-Erythrose 4-phosphate + D-Xylulose 5-phosphate <=> D-Fructose 6-phosphate + D-Glyceraldehyde 3-phosphate. D-Fructose 6-phosphate + D-Glyceraldehyde 3-phosphate <=> D-Erythrose 4-phosphate + D-Xylulose 5-phosphate (R01067, EC 2.2.1.1). Catalysed by transketolase: tkt_1, tkt_2.
9) D-Fructose 6-phosphate <=> alpha-D-Glucose 6-phosphate. alpha-D-Glucose 6-phosphate <=> D-Fructose 6-phosphate (R13199, EC 5.3.1.9). Catalysed by glucose-6-phosphate isomerase: pgi_1 (CA51_00810), pgi_2 (CA51_28500).
10) alpha-D-Glucose 6-phosphate <=> beta-D-Glucose 6-phosphate (R02739, EC 5.1.3.15, 5.3.1.9). Catalysed by glucose-6-phosphate 1-epimerase: yeaD (CA51_15610); glucose-6-phosphate isomerase: pgi_1, pgi_2.

[Valine/isoleucine biosynthesis, pyruvate => valine / 2-oxobutanoate => isoleucine (module M00019, complete in this genome)]
1) Pyruvate <=> (S)-2-Acetolactate. (S)-2-Acetolactate + CO2 <=> 2 Pyruvate (R00226, EC 2.2.1.6). Catalysed by acetolactate synthase I/II/III large subunit: ilvB (CA51_17070); acetolactate synthase I/III small subunit: ilvH (CA51_24640).
2) (S)-2-Acetolactate <=> 3-Hydroxy-3-methyl-2-oxobutanoic acid (R05071, EC 1.1.1.86). Catalysed by ketol-acid reductoisomerase: ilvC (CA51_24630).
3) 3-Hydroxy-3-methyl-2-oxobutanoic acid => (R)-2,3-Dihydroxy-3-methylbutanoate. (R)-2,3-Dihydroxy-3-methylbutanoate + NADP+ <=> 3-Hydroxy-3-methyl-2-oxobutanoic acid + NADPH + H+ (R04440, EC 1.1.1.86). Catalysed by ketol-acid reductoisomerase: ilvC.
  Alternative to steps 2-3: (S)-2-Acetolactate => (R)-2,3-Dihydroxy-3-methylbutanoate. (R)-2,3-Dihydroxy-3-methylbutanoate + NADP+ <=> (S)-2-Acetolactate + NADPH + H+ (R04439, EC 1.1.1.86). Catalysed by ketol-acid reductoisomerase: ilvC.
4) (R)-2,3-Dihydroxy-3-methylbutanoate <=> 3-Methyl-2-oxobutanoic acid. (R)-2,3-Dihydroxy-3-methylbutanoate <=> 3-Methyl-2-oxobutanoic acid + H2O (R04441, EC 4.2.1.9). Catalysed by dihydroxy-acid dehydratase: ilvD_1 (CA51_01160).
5) 3-Methyl-2-oxobutanoic acid <=> L-Valine. L-Valine + 2-Oxoglutarate <=> 3-Methyl-2-oxobutanoic acid + L-Glutamate (R01214, EC 2.6.1.42). Catalysed by branched-chain amino acid aminotransferase: ilvE_1 (CA51_21930), ilvE_2 (CA51_45080).
6) New starting compound: 2-Oxobutanoate <=> (S)-2-Aceto-2-hydroxybutanoate. Pyruvate + 2-Oxobutanoate <=> (S)-2-Aceto-2-hydroxybutanoate + CO2 (R08648, EC 2.2.1.6). Catalysed by acetolactate synthase I/II/III large subunit: ilvB; acetolactate synthase I/III small subunit: ilvH.
7) (S)-2-Aceto-2-hydroxybutanoate <=> (R)-3-Hydroxy-3-methyl-2-oxopentanoate (R05069, EC 1.1.1.86). Catalysed by ketol-acid reductoisomerase: ilvC.
8) (R)-3-Hydroxy-3-methyl-2-oxopentanoate => (R)-2,3-Dihydroxy-3-methylpentanoate. (R)-2,3-Dihydroxy-3-methylpentanoate + NADP+ <=> (R)-3-Hydroxy-3-methyl-2-oxopentanoate + NADPH + H+ (R05068, EC 1.1.1.86). Catalysed by ketol-acid reductoisomerase: ilvC.
9) (R)-2,3-Dihydroxy-3-methylpentanoate <=> (S)-3-Methyl-2-oxopentanoic acid. (R)-2,3-Dihydroxy-3-methylpentanoate <=> (S)-3-Methyl-2-oxopentanoic acid + H2O (R05070, EC 4.2.1.9). Catalysed by dihydroxy-acid dehydratase: ilvD_1.
10) (S)-3-Methyl-2-oxopentanoic acid <=> L-Isoleucine. L-Isoleucine + 2-Oxoglutarate <=> (S)-3-Methyl-2-oxopentanoic acid + L-Glutamate (R02199, EC 2.6.1.42). Catalysed by branched-chain amino acid aminotransferase: ilvE_1, ilvE_2.

[De novo purine biosynthesis, PRPP + glutamine => IMP (module M00048, complete in this genome)]
1) 5-Phospho-alpha-D-ribose 1-diphosphate + L-Glutamine <=> 5-Phosphoribosylamine. 5-Phosphoribosylamine + Diphosphate + L-Glutamate <=> L-Glutamine + 5-Phospho-alpha-D-ribose 1-diphosphate + H2O (R01072, EC 2.4.2.14). Catalysed by amidophosphoribosyltransferase: purF (CA51_50800).
2) 5-Phosphoribosylamine <=> 5'-Phosphoribosylglycinamide. ATP + 5-Phosphoribosylamine + Glycine <=> ADP + Orthophosphate + 5'-Phosphoribosylglycinamide (R04144, EC 6.3.4.13). Catalysed by phosphoribosylamine---glycine ligase: purD (CA51_09580).
3) 5'-Phosphoribosylglycinamide <=> 5'-Phosphoribosyl-N-formylglycinamide. 10-Formyltetrahydrofolate + 5'-Phosphoribosylglycinamide <=> Tetrahydrofolate + 5'-Phosphoribosyl-N-formylglycinamide (R04325, EC 2.1.2.2). Catalysed by phosphoribosylglycinamide formyltransferase 1: purN (CA51_18980).
4) 5'-Phosphoribosyl-N-formylglycinamide <=> 2-(Formamido)-N1-(5'-phosphoribosyl)acetamidine. ATP + 5'-Phosphoribosyl-N-formylglycinamide + L-Glutamine + H2O <=> ADP + Orthophosphate + 2-(Formamido)-N1-(5'-phosphoribosyl)acetamidine + L-Glutamate (R04463, EC 6.3.5.3). Catalysed by phosphoribosylformylglycinamidine synthase subunit PurQ / glutaminase: purQ (CA51_35740); phosphoribosylformylglycinamidine synthase subunit PurSL: purL (CA51_18760).
5) 2-(Formamido)-N1-(5'-phosphoribosyl)acetamidine <=> Aminoimidazole ribotide. ATP + 2-(Formamido)-N1-(5'-phosphoribosyl)acetamidine <=> ADP + Orthophosphate + Aminoimidazole ribotide (R04208, EC 6.3.3.1). Catalysed by phosphoribosylformylglycinamidine cyclo-ligase: purM (CA51_52530).
6) Aminoimidazole ribotide <=> 5-Carboxyamino-1-(5-phospho-D-ribosyl)imidazole. ATP + Aminoimidazole ribotide + HCO3- <=> ADP + Orthophosphate + 5-Carboxyamino-1-(5-phospho-D-ribosyl)imidazole (R07404, EC 6.3.4.18). Catalysed by 5-(carboxyamino)imidazole ribonucleotide synthase: purK (CA51_43570).
7) 5-Carboxyamino-1-(5-phospho-D-ribosyl)imidazole <=> 1-(5-Phospho-D-ribosyl)-5-amino-4-imidazolecarboxylate (R07405, EC 5.4.99.18). Catalysed by 5-(carboxyamino)imidazole ribonucleotide mutase: purE (CA51_43560).
8) 1-(5-Phospho-D-ribosyl)-5-amino-4-imidazolecarboxylate <=> 1-(5'-Phosphoribosyl)-5-amino-4-(N-succinocarboxamide)-imidazole. ATP + 1-(5-Phospho-D-ribosyl)-5-amino-4-imidazolecarboxylate + L-Aspartate <=> ADP + Orthophosphate + 1-(5'-Phosphoribosyl)-5-amino-4-(N-succinocarboxamide)-imidazole (R04591, EC 6.3.2.6). Catalysed by phosphoribosylaminoimidazole-succinocarboxamide synthase: purC (CA51_31910).
9) 1-(5'-Phosphoribosyl)-5-amino-4-(N-succinocarboxamide)-imidazole <=> 1-(5'-Phosphoribosyl)-5-amino-4-imidazolecarboxamide. 1-(5'-Phosphoribosyl)-5-amino-4-(N-succinocarboxamide)-imidazole <=> Fumarate + 1-(5'-Phosphoribosyl)-5-amino-4-imidazolecarboxamide (R04559, EC 4.3.2.2). Catalysed by adenylosuccinate lyase: purB (CA51_21420).
10) 1-(5'-Phosphoribosyl)-5-amino-4-imidazolecarboxamide <=> 1-(5'-Phosphoribosyl)-5-formamido-4-imidazolecarboxamide. 10-Formyltetrahydrofolate + 1-(5'-Phosphoribosyl)-5-amino-4-imidazolecarboxamide <=> Tetrahydrofolate + 1-(5'-Phosphoribosyl)-5-formamido-4-imidazolecarboxamide (R04560, EC 2.1.2.3). Catalysed by phosphoribosylaminoimidazolecarboxamide formyltransferase / IMP cyclohydrolase: purH (CA51_30450).
11) 1-(5'-Phosphoribosyl)-5-formamido-4-imidazolecarboxamide <=> IMP. IMP + H2O <=> 1-(5'-Phosphoribosyl)-5-formamido-4-imidazolecarboxamide (R01127, EC 3.5.4.10). Catalysed by phosphoribosylaminoimidazolecarboxamide formyltransferase / IMP cyclohydrolase: purH.

[Histidine biosynthesis, PRPP => histidine (module M00026, complete in this genome)]
1) 5-Phospho-alpha-D-ribose 1-diphosphate <=> 1-(5-Phospho-D-ribosyl)-ATP. 1-(5-Phospho-D-ribosyl)-ATP + Diphosphate <=> ATP + 5-Phospho-alpha-D-ribose 1-diphosphate (R01071, EC 2.4.2.17). Catalysed by ATP phosphoribosyltransferase: hisG (CA51_29060).
2) 1-(5-Phospho-D-ribosyl)-ATP <=> Phosphoribosyl-AMP. 1-(5-Phospho-D-ribosyl)-ATP + H2O <=> Phosphoribosyl-AMP + Diphosphate (R04035, EC 3.6.1.31). Catalysed by phosphoribosyl-ATP pyrophosphohydrolase: hisE (CA51_29070).
3) Phosphoribosyl-AMP <=> 5-(5-Phospho-D-ribosylaminoformimino)-1-(5-phosphoribosyl)-imidazole-4-carboxamide. Phosphoribosyl-AMP + H2O <=> 5-(5-Phospho-D-ribosylaminoformimino)-1-(5-phosphoribosyl)-imidazole-4-carboxamide (R04037, EC 3.5.4.19). Catalysed by phosphoribosyl-AMP cyclohydrolase: CA51_44560.
4) 5-(5-Phospho-D-ribosylaminoformimino)-1-(5-phosphoribosyl)-imidazole-4-carboxamide <=> N-(5'-Phospho-D-1'-ribulosylformimino)-5-amino-1-(5''-phospho-D-ribosyl)-4-imidazolecarboxamide (R04640, EC 5.3.1.16). Catalysed by phosphoribosylformimino-5-aminoimidazole carboxamide ribotide isomerase: CA51_10740, hisA (CA51_45440).
5) N-(5'-Phospho-D-1'-ribulosylformimino)-5-amino-1-(5''-phospho-D-ribosyl)-4-imidazolecarboxamide <=> D-erythro-1-(Imidazol-4-yl)glycerol 3-phosphate. N-(5'-Phospho-D-1'-ribulosylformimino)-5-amino-1-(5''-phospho-D-ribosyl)-4-imidazolecarboxamide + L-Glutamine <=> D-erythro-1-(Imidazol-4-yl)glycerol 3-phosphate + 1-(5'-Phosphoribosyl)-5-amino-4-imidazolecarboxamide + L-Glutamate (R04558, EC 4.3.2.10). Catalysed by imidazole glycerol-phosphate synthase subunit HisF: hisF (CA51_17740); imidazole glycerol-phosphate synthase subunit HisH: hisH1 (CA51_38870).
6) D-erythro-1-(Imidazol-4-yl)glycerol 3-phosphate <=> 3-(Imidazol-4-yl)-2-oxopropyl phosphate. D-erythro-1-(Imidazol-4-yl)glycerol 3-phosphate <=> 3-(Imidazol-4-yl)-2-oxopropyl phosphate + H2O (R03457, EC 4.2.1.19). Catalysed by imidazoleglycerol-phosphate dehydratase: hisB (CA51_03750).
7) 3-(Imidazol-4-yl)-2-oxopropyl phosphate <=> L-Histidinol phosphate. L-Histidinol phosphate + 2-Oxoglutarate <=> 3-(Imidazol-4-yl)-2-oxopropyl phosphate + L-Glutamate (R03243, EC 2.6.1.9). Catalysed by histidinol-phosphate aminotransferase: hisC (CA51_03940).
8) L-Histidinol phosphate <=> L-Histidinol. L-Histidinol phosphate + H2O <=> L-Histidinol + Orthophosphate (R03013, EC 3.1.3.15). Catalysed by histidinol-phosphatase (PHP family): hisK (CA51_30360); histidinol-phosphatase: hisN (CA51_05010).
9) L-Histidinol <=> L-Histidinal. L-Histidinol + NAD+ <=> L-Histidinal + NADH + H+ (R03012, EC 1.1.1.23). Catalysed by histidinol dehydrogenase: hisD (CA51_03950).
10) L-Histidinal <=> L-Histidine. L-Histidinal + H2O + NAD+ <=> L-Histidine + NADH + H+ (R01163, EC 1.1.1.23). Catalysed by histidinol dehydrogenase: hisD.

[Glycolysis (Embden-Meyerhof pathway), glucose => pyruvate (module M00001, complete in this genome)]
1) alpha-D-Glucose <=> alpha-D-Glucose 6-phosphate. ATP + alpha-D-Glucose <=> ADP + alpha-D-Glucose 6-phosphate (R01786, EC 2.7.1.2). Catalysed by glucokinase: glcK_1 (CA51_03160), glcK_2 (CA51_34570).
2) alpha-D-Glucose 6-phosphate <=> D-Fructose 6-phosphate. Reaction R13199 (pgi_1, pgi_2), as in step 9 of module M00004.
3) D-Fructose 6-phosphate <=> D-Fructose 1,6-bisphosphate. ATP + D-Fructose 6-phosphate <=> ADP + D-Fructose 1,6-bisphosphate (R00756, EC 2.7.1.11). Catalysed by ATP-dependent phosphofructokinase / diphosphate-dependent phosphofructokinase: pfkA (CA51_07690), pfp (CA51_28740).
4) D-Fructose 1,6-bisphosphate <=> Glycerone phosphate + D-Glyceraldehyde 3-phosphate (R01068, EC 4.1.2.13). Catalysed by fructose-bisphosphate aldolase, class II: fbaA (CA51_27320).
5) Glycerone phosphate <=> D-Glyceraldehyde 3-phosphate. D-Glyceraldehyde 3-phosphate <=> Glycerone phosphate (R01015, EC 5.3.1.1). Catalysed by triosephosphate isomerase (TIM): CA51_20800.
6) D-Glyceraldehyde 3-phosphate <=> 3-Phospho-D-glyceroyl phosphate. D-Glyceraldehyde 3-phosphate + Orthophosphate + NAD+ <=> 3-Phospho-D-glyceroyl phosphate + NADH + H+ (R01061, EC 1.2.1.12). Catalysed by glyceraldehyde 3-phosphate dehydrogenase (phosphorylating): gapA (CA51_35090).
7) 3-Phospho-D-glyceroyl phosphate <=> 3-Phospho-D-glycerate. ATP + 3-Phospho-D-glycerate <=> ADP + 3-Phospho-D-glyceroyl phosphate (R01512, EC 2.7.2.3). Catalysed by phosphoglycerate kinase: pgk (CA51_19370).
8) 3-Phospho-D-glycerate <=> 2-Phospho-D-glycerate. 2-Phospho-D-glycerate <=> 3-Phospho-D-glycerate (R01518, EC 5.4.2.11, 5.4.2.12). Catalysed by 2,3-bisphosphoglycerate-dependent phosphoglycerate mutase: CA51_14240; 2,3-bisphosphoglycerate-independent phosphoglycerate mutase: gpmI (CA51_00820); 2,3-bisphosphoglycerate-independent phosphoglycerate mutase: CA51_32770.
9) 2-Phospho-D-glycerate <=> Phosphoenolpyruvate. 2-Phospho-D-glycerate <=> Phosphoenolpyruvate + H2O (R00658, EC 4.2.1.11). Catalysed by enolase 1/2/3: eno (CA51_02560).
10) Phosphoenolpyruvate <=> Pyruvate. ATP + Pyruvate <=> ADP + Phosphoenolpyruvate (R00200, EC 2.7.1.40). Catalysed by pyruvate kinase: pyk (CA51_08860).

[Heme biosynthesis, bacteria, glutamyl-tRNA => coproporphyrin III => heme (module M00926, complete in this genome)]
1) L-Glutamyl-tRNA(Glu) <=> (S)-4-Amino-5-oxopentanoate. L-Glutamyl-tRNA(Glu) + NADPH + H+ <=> (S)-4-Amino-5-oxopentanoate + tRNA(Glu) + NADP+ (R04109, EC 1.2.1.70). Catalysed by glutamyl-tRNA reductase: hemA (CA51_50010).
2) (S)-4-Amino-5-oxopentanoate <=> 5-Aminolevulinate. 5-Aminolevulinate <=> (S)-4-Amino-5-oxopentanoate (R02272, EC 5.4.3.8). Catalysed by glutamate-1-semialdehyde 2,1-aminomutase: hemL (CA51_14510).
3) 5-Aminolevulinate <=> Porphobilinogen. 2 5-Aminolevulinate <=> Porphobilinogen + 2 H2O (R00036, EC 4.2.1.24). Catalysed by porphobilinogen synthase: hemB (CA51_10090).
4) Porphobilinogen <=> Hydroxymethylbilane. 4 Porphobilinogen + H2O <=> Hydroxymethylbilane + 4 Ammonia (R00084, EC 2.5.1.61). Catalysed by hydroxymethylbilane synthase: hemC (CA51_44590).
5) Hydroxymethylbilane <=> Uroporphyrinogen III. Hydroxymethylbilane <=> Uroporphyrinogen III + H2O (R03165, EC 4.2.1.75). Catalysed by uroporphyrinogen III methyltransferase / synthase: nasF (CA51_11370).
6) Uroporphyrinogen III <=> Coproporphyrinogen III. Uroporphyrinogen III <=> Coproporphyrinogen III + 4 CO2 (R03197, EC 4.1.1.37). Catalysed by uroporphyrinogen decarboxylase: hemE (CA51_46580).
7) Coproporphyrinogen III <=> Coproporphyrin III. Coproporphyrinogen III + 3 Oxygen <=> Coproporphyrin III + 3 Hydrogen peroxide (R04178, EC 1.3.3.15). Catalysed by protoporphyrinogen/coproporphyrinogen III oxidase: hemY_2 (CA51_10660).
8) Coproporphyrin III <=> Fe-coproporphyrin III. Fe-coproporphyrin III + 2 H+ <=> Coproporphyrin III + Fe2+ (R11329, EC 4.99.1.9). Catalysed by protoporphyrin/coproporphyrin ferrochelatase: hemH (CA51_12340).
9) Fe-coproporphyrin III <=> Heme. Fe-coproporphyrin III + 2 Hydrogen peroxide <=> Heme + 2 CO2 + 4 H2O (R11522, EC 1.3.98.5). Catalysed by hydrogen peroxide-dependent heme synthase: CA51_16620.

[Lysine biosynthesis, DAP aminotransferase pathway, aspartate => lysine (module M00527, complete in this genome)]
1) L-Aspartate <=> 4-Phospho-L-aspartate. ATP + L-Aspartate <=> ADP + 4-Phospho-L-aspartate (R00480, EC 2.7.2.4). Catalysed by aspartate kinase: lysC (CA51_32760).
2) 4-Phospho-L-aspartate <=> L-Aspartate 4-semialdehyde. L-Aspartate 4-semialdehyde + Orthophosphate + NADP+ <=> 4-Phospho-L-aspartate + NADPH + H+ (R02291, EC 1.2.1.11). Catalysed by aspartate-semialdehyde dehydrogenase: asd (CA51_08360).
3) L-Aspartate 4-semialdehyde <=> (2S,4S)-4-Hydroxy-2,3,4,5-tetrahydrodipicolinate. L-Aspartate 4-semialdehyde + Pyruvate <=> (2S,4S)-4-Hydroxy-2,3,4,5-tetrahydrodipicolinate + H2O (R10147, EC 4.3.3.7). Catalysed by 4-hydroxy-tetrahydrodipicolinate synthase: yagE_1 (CA51_27470), dapA_4 (CA51_39740).
4) (2S,4S)-4-Hydroxy-2,3,4,5-tetrahydrodipicolinate <=> 2,3,4,5-Tetrahydrodipicolinate. 2,3,4,5-Tetrahydrodipicolinate + NAD+ + H2O <=> (2S,4S)-4-Hydroxy-2,3,4,5-tetrahydrodipicolinate + NADH + H+ (R04198, EC 1.17.1.8). Catalysed by 4-hydroxy-tetrahydrodipicolinate reductase: dapB (CA51_08910). Alternatively: 2,3,4,5-Tetrahydrodipicolinate + NADP+ + H2O <=> (2S,4S)-4-Hydroxy-2,3,4,5-tetrahydrodipicolinate + NADPH + H+ (R04199, EC 1.17.1.8). Catalysed by 4-hydroxy-tetrahydrodipicolinate reductase: dapB.
5) 2,3,4,5-Tetrahydrodipicolinate <=> LL-2,6-Diaminoheptanedioate. LL-2,6-Diaminoheptanedioate + 2-Oxoglutarate <=> 2,3,4,5-Tetrahydrodipicolinate + L-Glutamate + H2O (R07613, EC 2.6.1.83). Catalysed by LL-diaminopimelate aminotransferase: dapL (CA51_43550).
6) LL-2,6-Diaminoheptanedioate <=> meso-2,6-Diaminoheptanedioate (R02735, EC 5.1.1.7). Catalysed by diaminopimelate epimerase: dapF (CA51_33590).
7) meso-2,6-Diaminoheptanedioate <=> L-Lysine. meso-2,6-Diaminoheptanedioate <=> L-Lysine + CO2 (R00451, EC 4.1.1.20). Catalysed by diaminopimelate decarboxylase: lysA_1 (CA51_00040), lysA_2 (CA51_19690).
